One subsystem of EMBL GEMs Escherichia coli O104 H4 str 2011C 3493, a genome-scale metabolic model of Escherichia coli O104 H4 str 2011C 3493: 224 reactions and 27 genes (part 1 of 2).
The model file names no subsystems; reactions are grouped by the subsystem or pathway that their identifiers have in BiGG, VMH, KEGG or MetaCyc, so a group may be only a fragment of its pathway.

1. Acyl-(acyl carrier protein):phosphate acyltransferase (C12:0)
   Dodecanoyl-ACP (n-C12:0ACP) + H+ + Phosphate => Acyl carrier protein + Dodecanoly-phosphate (n-C12:0)  (cytosol)
   Genes: YP_006779697.1 and YP_006779701.1

2. Acyl-phosphate:glycerol-3-phosphate acyltransferase (C12:0)
   Dodecanoly-phosphate (n-C12:0) + Glycerol 3-phosphate => 1-dodecanoyl-sn-glycerol 3-phosphate + H+ + Phosphate  (cytosol)
   Genes: YP_006777461.1

3. 1-tetradecanoyl-sn-glycerol 3-phosphate O-acyltransferase (n-C12:0), EC 2.3.1.51
   1-dodecanoyl-sn-glycerol 3-phosphate + Dodecanoyl-ACP (n-C12:0ACP) => Acyl carrier protein + 1,2-didodecanoyl-sn-glycerol 3-phosphate  (cytosol)
   Genes: YP_006777498.1

4. CDP-diacylglycerol synthetase (n-C12:0), EC 2.7.7.41
   CTP + H+ + 1,2-didodecanoyl-sn-glycerol 3-phosphate => CDP-1,2-didodecanoylglycerol + Diphosphate  (cytosol)
   Genes: YP_006779376.1 or YP_006780803.1

5. CDP-Diacylglycerol pyrophostatase (n-C12:0), EC 3.6.1.26
   CDP-1,2-didodecanoylglycerol + H2O => CMP + 2 H+ + 1,2-didodecanoyl-sn-glycerol 3-phosphate  (cytosol)
   Genes: YP_006781501.1

6. Phosphatidate phosphatase (n-C12:0)
   H2O + 1,2-didodecanoyl-sn-glycerol 3-phosphate => 1,2-Diacyl-sn-glycerol (didodecanoyl, n-C12:0) + Phosphate  (cytosol)
   Genes: YP_006779476.1

7. Diacylglycerol kinase (n-C12:0)
   1,2-Diacyl-sn-glycerol (didodecanoyl, n-C12:0) + ATP => ADP + H+ + 1,2-didodecanoyl-sn-glycerol 3-phosphate  (cytosol)
   Genes: YP_006781378.1

8. Phosphatidylglycerol synthase (n-C12:0), EC 2.7.8.5
   CDP-1,2-didodecanoylglycerol + Glycerol 3-phosphate => CMP + H+ + Phosphatidylglycerophosphate (didodecanoyl, n-C12:0)  (cytosol)
   Genes: YP_006778710.1

9. Phosphatidylglycerol phosphate phosphatase (n-C14:0), EC 3.1.3.27
   H2O + Phosphatidylglycerophosphate (didodecanoyl, n-C12:0) => Phosphatidylglycerol (didodecanoyl, n-C12:0) + Phosphate  (cytosol)
   Genes: YP_006779476.1 or YP_006780554.1

10. Phosphatidylserine syntase (n-C12:0), EC 2.7.8.8
   CDP-1,2-didodecanoylglycerol + L-Serine => CMP + H+ + Phosphatidylserine (didodecanoyl, n-C12:0)  (cytosol)
   Genes: YP_006778003.1

11. Phosphatidylserine decarboxylase (n-C12:0), EC 4.1.1.65
   H+ + Phosphatidylserine (didodecanoyl, n-C12:0) => CO2 + Phosphatidylethanolamine (didodecanoyl, n-C12:0)  (cytosol)
   Genes: YP_006781222.1

12. Acylphosphatase (C12:0)
   Dodecanoly-phosphate (n-C12:0) + H2O => Dodecanoate (n-C12:0) + 2 H+ + Phosphate  (cytosol)
   Genes: YP_006779974.1

13. 2-acyl-glycerophospho-ethanolamine acyltransferase (n-C12:0)
   2-Acyl-sn-glycero-3-phosphoethanolamine (n-C12:0) + ATP + Dodecanoate (n-C12:0) => AMP + Phosphatidylethanolamine (didodecanoyl, n-C12:0) + Diphosphate  (cytosol)
   Genes: YP_006777782.1

14. 2-acyl-glycerophospho-glycerol acyltransferase (n-C12:0)
   2-Acyl-sn-glycero-3-phosphoglycerol (n-C12:0) + ATP + Dodecanoate (n-C12:0) => AMP + Phosphatidylglycerol (didodecanoyl, n-C12:0) + Diphosphate  (cytosol)
   Genes: YP_006777782.1

15. Acyl-(acyl carrier protein):phosphate acyltransferase (C14:0)
   H+ + Myristoyl-ACP (n-C14:0ACP) + Phosphate => Acyl carrier protein + Tetradecanoyl-phosphate (n-C14:0)  (cytosol)
   Genes: YP_006779697.1 and YP_006779701.1

16. Acyl-phosphate:glycerol-3-phosphate acyltransferase (C14:0)
   Glycerol 3-phosphate + Tetradecanoyl-phosphate (n-C14:0) => 1-tetradecanoyl-sn-glycerol 3-phosphate + H+ + Phosphate  (cytosol)
   Genes: YP_006777461.1

17. 1-tetradecanoyl-sn-glycerol 3-phosphate O-acyltransferase (n-C14:0), EC 2.3.1.51
   1-tetradecanoyl-sn-glycerol 3-phosphate + Myristoyl-ACP (n-C14:0ACP) => Acyl carrier protein + 1,2-ditetradecanoyl-sn-glycerol 3-phosphate  (cytosol)
   Genes: YP_006777498.1

18. CDP-diacylglycerol synthetase (n-C14:0), EC 2.7.7.41
   CTP + H+ + 1,2-ditetradecanoyl-sn-glycerol 3-phosphate => CDP-1,2-ditetradecanoylglycerol + Diphosphate  (cytosol)
   Genes: YP_006779376.1 or YP_006780803.1

19. CDP-Diacylglycerol pyrophostatase (n-C14:0), EC 3.6.1.26
   CDP-1,2-ditetradecanoylglycerol + H2O => CMP + 2 H+ + 1,2-ditetradecanoyl-sn-glycerol 3-phosphate  (cytosol)
   Genes: YP_006781501.1

20. Phosphatidate phosphatase (n-C14:0)
   H2O + 1,2-ditetradecanoyl-sn-glycerol 3-phosphate => 1,2-Diacyl-sn-glycerol (ditetradecanoyl, n-C14:0) + Phosphate  (cytosol)
   Genes: YP_006779476.1

21. Diacylglycerol kinase (n-C14:0)
   1,2-Diacyl-sn-glycerol (ditetradecanoyl, n-C14:0) + ATP => ADP + H+ + 1,2-ditetradecanoyl-sn-glycerol 3-phosphate  (cytosol)
   Genes: YP_006781378.1

22. Phosphatidylglycerol synthase (n-C14:0)
   CDP-1,2-ditetradecanoylglycerol + Glycerol 3-phosphate => CMP + H+ + Phosphatidylglycerophosphate (ditetradecanoyl, n-C14:0)  (cytosol)
   Genes: YP_006778710.1

23. Phosphatidylglycerol phosphate phosphatase (n-C14:0)
   H2O + Phosphatidylglycerophosphate (ditetradecanoyl, n-C14:0) => Phosphatidylglycerol (ditetradecanoyl, n-C14:0) + Phosphate  (cytosol)
   Genes: YP_006779476.1 or YP_006780554.1

24. Phosphatidylserine syntase (n-C14:0)
   CDP-1,2-ditetradecanoylglycerol + L-Serine => CMP + H+ + Phosphatidylserine (ditetradecanoyl, n-C14:0)  (cytosol)
   Genes: YP_006778003.1

25. Phosphatidylserine decarboxylase (n-C14:0)
   H+ + Phosphatidylserine (ditetradecanoyl, n-C14:0) => CO2 + Phosphatidylethanolamine (ditetradecanoyl, n-C14:0)  (cytosol)
   Genes: YP_006781222.1

26. Acylphosphatase (C14:0)
   H2O + Tetradecanoyl-phosphate (n-C14:0) => 2 H+ + Phosphate + Tetradecanoate (n-C14:0)  (cytosol)
   Genes: YP_006779974.1

27. 2-acyl-glycerophospho-ethanolamine acyltransferase (n-C14:0)
   2-Acyl-sn-glycero-3-phosphoethanolamine (n-C14:0) + ATP + Tetradecanoate (n-C14:0) => AMP + Phosphatidylethanolamine (ditetradecanoyl, n-C14:0) + Diphosphate  (cytosol)
   Genes: YP_006777782.1

28. 2-acyl-glycerophospho-glycerol acyltransferase (n-C14:0)
   2-Acyl-sn-glycero-3-phosphoglycerol (n-C14:0) + ATP + Tetradecanoate (n-C14:0) => AMP + Phosphatidylglycerol (ditetradecanoyl, n-C14:0) + Diphosphate  (cytosol)
   Genes: YP_006777782.1

29. Acyl-(acyl carrier protein):phosphate acyltransferase (C14:1)
   H+ + Phosphate + Cis-tetradec-7-enoyl-[acyl-carrier protein] (n-C14:1) => Acyl carrier protein + Tetradecanoyl-phosphate (n-C14:1)  (cytosol)
   Genes: YP_006779697.1 and YP_006779701.1

30. Acyl-phosphate:glycerol-3-phosphate acyltransferase (C14:1)
   Glycerol 3-phosphate + Tetradecanoyl-phosphate (n-C14:1) => 1-tetradec-7-enoyl-sn-glycerol 3-phosphate + H+ + Phosphate  (cytosol)
   Genes: YP_006777461.1

31. 1-tetradec-7-enoyl-sn-glycerol 3-phosphate O-acyltransferase (n-C14:1), EC 2.3.1.51
   1-tetradec-7-enoyl-sn-glycerol 3-phosphate + Cis-tetradec-7-enoyl-[acyl-carrier protein] (n-C14:1) => Acyl carrier protein + 1,2-ditetradec-7-enoyl-sn-glycerol 3-phosphate  (cytosol)
   Genes: YP_006777498.1

32. CDP-diacylglycerol synthetase (n-C14:1), EC 2.7.7.41
   CTP + H+ + 1,2-ditetradec-7-enoyl-sn-glycerol 3-phosphate => CDP-1,2-ditetradec-7-enoylglycerol + Diphosphate  (cytosol)
   Genes: YP_006779376.1 or YP_006780803.1

33. CDP-Diacylglycerol pyrophostatase (n-C14:1), EC 3.6.1.26
   CDP-1,2-ditetradec-7-enoylglycerol + H2O => CMP + 2 H+ + 1,2-ditetradec-7-enoyl-sn-glycerol 3-phosphate  (cytosol)
   Genes: YP_006781501.1

34. Phosphatidate phosphatase (n-C14:1)
   H2O + 1,2-ditetradec-7-enoyl-sn-glycerol 3-phosphate => 1,2-Diacyl-sn-glycerol (ditetradec-7-enoyl, n-C14:1) + Phosphate  (cytosol)
   Genes: YP_006779476.1

35. Diacylglycerol kinase (n-C14:1)
   1,2-Diacyl-sn-glycerol (ditetradec-7-enoyl, n-C14:1) + ATP => ADP + H+ + 1,2-ditetradec-7-enoyl-sn-glycerol 3-phosphate  (cytosol)
   Genes: YP_006781378.1

36. Phosphatidylglycerol synthase (n-C14:1)
   CDP-1,2-ditetradec-7-enoylglycerol + Glycerol 3-phosphate => CMP + H+ + Phosphatidylglycerophosphate (ditetradec-7-enoyl, n-C14:1)  (cytosol)
   Genes: YP_006778710.1

37. Phosphatidylglycerol phosphate phosphatase (n-C14:1)
   H2O + Phosphatidylglycerophosphate (ditetradec-7-enoyl, n-C14:1) => Phosphatidylglycerol (ditetradec-7-enoyl, n-C14:1) + Phosphate  (cytosol)
   Genes: YP_006779476.1 or YP_006780554.1

38. Phosphatidylserine syntase (n-C14:1)
   CDP-1,2-ditetradec-7-enoylglycerol + L-Serine => CMP + H+ + Phosphatidylserine (ditetradec-7-enoyl, n-C14:1)  (cytosol)
   Genes: YP_006778003.1

39. Phosphatidylserine decarboxylase (n-C14:1)
   H+ + Phosphatidylserine (ditetradec-7-enoyl, n-C14:1) => CO2 + Phosphatidylethanolamine (ditetradec-7-enoyl, n-C14:1)  (cytosol)
   Genes: YP_006781222.1

40. Acylphosphatase (C14:1)
   H2O + Tetradecanoyl-phosphate (n-C14:1) => 2 H+ + Phosphate + Tetradecenoate (n-C14:1)  (cytosol)
   Genes: YP_006779974.1

41. 2-acyl-glycerophospho-ethanolamine acyltransferase (n-C14:1)
   2-Acyl-sn-glycero-3-phosphoethanolamine (n-C14:1) + ATP + Tetradecenoate (n-C14:1) => AMP + Phosphatidylethanolamine (ditetradec-7-enoyl, n-C14:1) + Diphosphate  (cytosol)
   Genes: YP_006777782.1

42. 2-acyl-glycerophospho-glycerol acyltransferase (n-C14:1)
   2-Acyl-sn-glycero-3-phosphoglycerol (n-C14:1) + ATP + Tetradecenoate (n-C14:1) => AMP + Phosphatidylglycerol (ditetradec-7-enoyl, n-C14:1) + Diphosphate  (cytosol)
   Genes: YP_006777782.1

43. Acyl-(acyl carrier protein):phosphate acyltransferase (C16:0)
   H+ + Palmitoyl-ACP (n-C16:0ACP) + Phosphate => Acyl carrier protein + Hexadecanoyl-phosphate (n-C16:0)  (cytosol)
   Genes: YP_006779697.1 and YP_006779701.1

44. Acyl-phosphate:glycerol-3-phosphate acyltransferase (C16:0)
   Glycerol 3-phosphate + Hexadecanoyl-phosphate (n-C16:0) => 1-hexadecanoyl-sn-glycerol 3-phosphate + H+ + Phosphate  (cytosol)
   Genes: YP_006777461.1

45. 1-hexadecanoyl-sn-glycerol 3-phosphate O-acyltransferase (n-C16:0), EC 2.3.1.51
   1-hexadecanoyl-sn-glycerol 3-phosphate + Palmitoyl-ACP (n-C16:0ACP) => Acyl carrier protein + 1,2-dihexadecanoyl-sn-glycerol 3-phosphate  (cytosol)
   Genes: YP_006777498.1

46. CDP-diacylglycerol synthetase (n-C16:0), EC 2.7.7.41
   CTP + H+ + 1,2-dihexadecanoyl-sn-glycerol 3-phosphate => CDP-1,2-dihexadecanoylglycerol + Diphosphate  (cytosol)
   Genes: YP_006779376.1 or YP_006780803.1

47. CDP-Diacylglycerol pyrophostatase (n-C16:0), EC 3.6.1.26
   CDP-1,2-dihexadecanoylglycerol + H2O => CMP + 2 H+ + 1,2-dihexadecanoyl-sn-glycerol 3-phosphate  (cytosol)
   Genes: YP_006781501.1

48. Phosphatidate phosphatase (n-C16:0), EC 3.1.3.4
   H2O + 1,2-dihexadecanoyl-sn-glycerol 3-phosphate => 1,2-Diacyl-sn-glycerol (dihexadecanoyl, n-C16:0) + Phosphate  (cytosol)
   Genes: YP_006779476.1

49. Diacylglycerol kinase (n-C16:0), EC 2.7.1.107
   1,2-Diacyl-sn-glycerol (dihexadecanoyl, n-C16:0) + ATP => ADP + H+ + 1,2-dihexadecanoyl-sn-glycerol 3-phosphate  (cytosol)
   Genes: YP_006781378.1

50. Phosphatidylglycerol synthase (n-C16:0), EC 2.7.8.5
   CDP-1,2-dihexadecanoylglycerol + Glycerol 3-phosphate => CMP + H+ + Phosphatidylglycerophosphate (dihexadecanoyl, n-C16:0)  (cytosol)
   Genes: YP_006778710.1

51. Phosphatidylglycerol phosphate phosphatase (n-C16:0), EC 3.1.3.27
   H2O + Phosphatidylglycerophosphate (dihexadecanoyl, n-C16:0) => Phosphatidylglycerol (dihexadecanoyl, n-C16:0) + Phosphate  (cytosol)
   Genes: YP_006779476.1 or YP_006780554.1

52. Phosphatidylserine syntase (n-C16:0), EC 2.7.8.8
   CDP-1,2-dihexadecanoylglycerol + L-Serine => CMP + H+ + Phosphatidylserine (dihexadecanoyl, n-C16:0)  (cytosol)
   Genes: YP_006778003.1

53. Phosphatidylserine decarboxylase (n-C16:0), EC 4.1.1.65
   H+ + Phosphatidylserine (dihexadecanoyl, n-C16:0) => CO2 + Phosphatidylethanolamine (dihexadecanoyl, n-C16:0)  (cytosol)
   Genes: YP_006781222.1

54. Acylphosphatase (C16:0)
   H2O + Hexadecanoyl-phosphate (n-C16:0) => 2 H+ + Hexadecanoate (n-C16:0) + Phosphate  (cytosol)
   Genes: YP_006779974.1

55. 2-acyl-glycerophospho-ethanolamine acyltransferase (n-C16:0), EC 2.3.1.40
   2-Acyl-sn-glycero-3-phosphoethanolamine (n-C16:0) + ATP + Hexadecanoate (n-C16:0) => AMP + Phosphatidylethanolamine (dihexadecanoyl, n-C16:0) + Diphosphate  (cytosol)
   Genes: YP_006777782.1

56. 2-acyl-glycerophospho-glycerol acyltransferase (n-C16:0)
   2-Acyl-sn-glycero-3-phosphoglycerol (n-C16:0) + ATP + Hexadecanoate (n-C16:0) => AMP + Phosphatidylglycerol (dihexadecanoyl, n-C16:0) + Diphosphate  (cytosol)
   Genes: YP_006777782.1

57. Acyl-(acyl carrier protein):phosphate acyltransferase (C16:1)
   H+ + Cis-hexadec-9-enoyl-[acyl-carrier protein] (n-C16:1) + Phosphate => Acyl carrier protein + Hexadecanoyl-phosphate (n-C16:1)  (cytosol)
   Genes: YP_006779697.1 and YP_006779701.1

58. Acyl-phosphate:glycerol-3-phosphate acyltransferase (C16:1)
   Glycerol 3-phosphate + Hexadecanoyl-phosphate (n-C16:1) => 1-hexadec-9-enoyl-sn-glycerol 3-phosphate + H+ + Phosphate  (cytosol)
   Genes: YP_006777461.1

59. 1-hexadec-7-enoyl-sn-glycerol 3-phosphate O-acyltransferase (n-C16:1), EC 2.3.1.51
   1-hexadec-9-enoyl-sn-glycerol 3-phosphate + Cis-hexadec-9-enoyl-[acyl-carrier protein] (n-C16:1) => Acyl carrier protein + 1,2-dihexadec-9-enoyl-sn-glycerol 3-phosphate  (cytosol)
   Genes: YP_006777498.1

60. CDP-diacylglycerol synthetase (n-C16:1), EC 2.7.7.41
   CTP + H+ + 1,2-dihexadec-9-enoyl-sn-glycerol 3-phosphate => CDP-1,2-dihexadec-9-enoylglycerol + Diphosphate  (cytosol)
   Genes: YP_006779376.1 or YP_006780803.1

61. CDP-Diacylglycerol pyrophostatase (n-C16:1), EC 3.6.1.26
   CDP-1,2-dihexadec-9-enoylglycerol + H2O => CMP + 2 H+ + 1,2-dihexadec-9-enoyl-sn-glycerol 3-phosphate  (cytosol)
   Genes: YP_006781501.1

62. Phosphatidate phosphatase (n-C16:1)
   H2O + 1,2-dihexadec-9-enoyl-sn-glycerol 3-phosphate => 1,2-Diacyl-sn-glycerol (dihexadec-9-enoyl, n-C16:1) + Phosphate  (cytosol)
   Genes: YP_006779476.1

63. Diacylglycerol kinase (n-C16:1)
   1,2-Diacyl-sn-glycerol (dihexadec-9-enoyl, n-C16:1) + ATP => ADP + H+ + 1,2-dihexadec-9-enoyl-sn-glycerol 3-phosphate  (cytosol)
   Genes: YP_006781378.1

64. Phosphatidylglycerol synthase (n-C16:1), EC 2.7.8.5
   CDP-1,2-dihexadec-9-enoylglycerol + Glycerol 3-phosphate => CMP + H+ + Phosphatidylglycerophosphate (dihexadec-9-enoyl, n-C16:1)  (cytosol)
   Genes: YP_006778710.1

65. Phosphatidylglycerol phosphate phosphatase (n-C16:1), EC 3.1.3.27
   H2O + Phosphatidylglycerophosphate (dihexadec-9-enoyl, n-C16:1) => Phosphatidylglycerol (dihexadec-9-enoyl, n-C16:1) + Phosphate  (cytosol)
   Genes: YP_006779476.1 or YP_006780554.1

66. Phosphatidylserine syntase (n-C16:1), EC 2.7.8.8
   CDP-1,2-dihexadec-9-enoylglycerol + L-Serine => CMP + H+ + Phosphatidylserine (dihexadec-9-enoyl, n-C16:1)  (cytosol)
   Genes: YP_006778003.1

67. Phosphatidylserine decarboxylase (n-C16:1), EC 4.1.1.65
   H+ + Phosphatidylserine (dihexadec-9-enoyl, n-C16:1) => CO2 + Phosphatidylethanolamine (dihexadec-9enoyl, n-C16:1)  (cytosol)
   Genes: YP_006781222.1

68. Acylphosphatase (C16:1)
   H2O + Hexadecanoyl-phosphate (n-C16:1) => 2 H+ + Hexadecenoate (n-C16:1) + Phosphate  (cytosol)
   Genes: YP_006779974.1

69. 2-acyl-glycerophospho-ethanolamine acyltransferase (n-C16:1)
   2-Acyl-sn-glycero-3-phosphoethanolamine (n-C16:1) + ATP + Hexadecenoate (n-C16:1) => AMP + Phosphatidylethanolamine (dihexadec-9enoyl, n-C16:1) + Diphosphate  (cytosol)
   Genes: YP_006777782.1

70. 2-acyl-glycerophospho-glycerol acyltransferase (n-C16:1)
   2-Acyl-sn-glycero-3-phosphoglycerol (n-C16:1) + ATP + Hexadecenoate (n-C16:1) => AMP + Phosphatidylglycerol (dihexadec-9-enoyl, n-C16:1) + Diphosphate  (cytosol)
   Genes: YP_006777782.1

71. Acyl-(acyl carrier protein):phosphate acyltransferase (C18:0)
   H+ + Octadecanoyl-ACP (n-C18:0ACP) + Phosphate => Acyl carrier protein + Octadecanoyl-phosphate (n-C18:0)  (cytosol)
   Genes: YP_006779697.1 and YP_006779701.1

72. Acyl-phosphate:glycerol-3-phosphate acyltransferase (C18:0)
   Glycerol 3-phosphate + Octadecanoyl-phosphate (n-C18:0) => 1-octadecanoyl-sn-glycerol 3-phosphate + H+ + Phosphate  (cytosol)
   Genes: YP_006777461.1

73. 1-octadecanoyl-sn-glycerol 3-phosphate O-acyltransferase (n-C18:0), EC 2.3.1.51
   1-octadecanoyl-sn-glycerol 3-phosphate + Octadecanoyl-ACP (n-C18:0ACP) => Acyl carrier protein + 1,2-dioctadecanoyl-sn-glycerol 3-phosphate  (cytosol)
   Genes: YP_006777498.1

74. CDP-diacylglycerol synthetase (n-C18:0), EC 2.7.7.41
   CTP + H+ + 1,2-dioctadecanoyl-sn-glycerol 3-phosphate => CDP-1,2-dioctadecanoylglycerol + Diphosphate  (cytosol)
   Genes: YP_006779376.1 or YP_006780803.1

75. CDP-Diacylglycerol pyrophostatase (n-C18:0), EC 3.6.1.26
   CDP-1,2-dioctadecanoylglycerol + H2O => CMP + 2 H+ + 1,2-dioctadecanoyl-sn-glycerol 3-phosphate  (cytosol)
   Genes: YP_006781501.1

76. Phosphatidate phosphatase (n-C18:0)
   H2O + 1,2-dioctadecanoyl-sn-glycerol 3-phosphate => 1,2-Diacyl-sn-glycerol (dioctadecanoyl, n-C18:0) + Phosphate  (cytosol)
   Genes: YP_006779476.1

77. Diacylglycerol kinase (n-C18:0)
   1,2-Diacyl-sn-glycerol (dioctadecanoyl, n-C18:0) + ATP => ADP + H+ + 1,2-dioctadecanoyl-sn-glycerol 3-phosphate  (cytosol)
   Genes: YP_006781378.1

78. Phosphatidylglycerol synthase (n-C18:0), EC 2.7.8.5
   CDP-1,2-dioctadecanoylglycerol + Glycerol 3-phosphate => CMP + H+ + Phosphatidylglycerophosphate (dioctadecanoyl, n-C18:0)  (cytosol)
   Genes: YP_006778710.1

79. Phosphatidylglycerol phosphate phosphatase (n-C18:0), EC 3.1.3.27
   H2O + Phosphatidylglycerophosphate (dioctadecanoyl, n-C18:0) => Phosphatidylglycerol (dioctadecanoyl, n-C18:0) + Phosphate  (cytosol)
   Genes: YP_006779476.1 or YP_006780554.1

80. Phosphatidylserine syntase (n-C18:0), EC 2.7.8.8
   CDP-1,2-dioctadecanoylglycerol + L-Serine => CMP + H+ + Phosphatidylserine (dioctadecanoyl, n-C18:0)  (cytosol)
   Genes: YP_006778003.1

81. Phosphatidylserine decarboxylase (n-C18:0), EC 4.1.1.65
   H+ + Phosphatidylserine (dioctadecanoyl, n-C18:0) => CO2 + Phosphatidylethanolamine (dioctadecanoyl, n-C18:0)  (cytosol)
   Genes: YP_006781222.1

82. Acylphosphatase (C18:0)
   H2O + Octadecanoyl-phosphate (n-C18:0) => 2 H+ + Octadecanoate (n-C18:0) + Phosphate  (cytosol)
   Genes: YP_006779974.1

83. 2-acyl-glycerophospho-ethanolamine acyltransferase (n-C18:0), EC 2.3.1.40
   2-Acyl-sn-glycero-3-phosphoethanolamine (n-C18:0) + ATP + Octadecanoate (n-C18:0) => AMP + Phosphatidylethanolamine (dioctadecanoyl, n-C18:0) + Diphosphate  (cytosol)
   Genes: YP_006777782.1

84. 2-acyl-glycerophospho-glycerol acyltransferase (n-C18:0)
   2-Acyl-sn-glycero-3-phosphoglycerol (n-C18:0) + ATP + Octadecanoate (n-C18:0) => AMP + Phosphatidylglycerol (dioctadecanoyl, n-C18:0) + Diphosphate  (cytosol)
   Genes: YP_006777782.1

85. Acyl-(acyl carrier protein):phosphate acyltransferase (C18:1)
   H+ + Cis-octadec-11-enoyl-[acyl-carrier protein] (n-C18:1) + Phosphate => Acyl carrier protein + Octadecanoyl-phosphate (n-C18:1)  (cytosol)
   Genes: YP_006779697.1 and YP_006779701.1

86. Acyl-phosphate:glycerol-3-phosphate acyltransferase (C18:1)
   Glycerol 3-phosphate + Octadecanoyl-phosphate (n-C18:1) => 1-octadec-11-enoyl-sn-glycerol 3-phosphate + H+ + Phosphate  (cytosol)
   Genes: YP_006777461.1

87. 1-octadec-7-enoyl-sn-glycerol 3-phosphate O-acyltransferase (n-C18:1), EC 2.3.1.51
   1-octadec-11-enoyl-sn-glycerol 3-phosphate + Cis-octadec-11-enoyl-[acyl-carrier protein] (n-C18:1) => Acyl carrier protein + 1,2-dioctadec-11-enoyl-sn-glycerol 3-phosphate  (cytosol)
   Genes: YP_006777498.1

88. CDP-diacylglycerol synthetase (n-C18:1), EC 2.7.7.41
   CTP + H+ + 1,2-dioctadec-11-enoyl-sn-glycerol 3-phosphate => CDP-1,2-dioctadec-11-enoylglycerol + Diphosphate  (cytosol)
   Genes: YP_006779376.1 or YP_006780803.1

89. CDP-Diacylglycerol pyrophostatase (n-C18:1), EC 3.6.1.26
   CDP-1,2-dioctadec-11-enoylglycerol + H2O => CMP + 2 H+ + 1,2-dioctadec-11-enoyl-sn-glycerol 3-phosphate  (cytosol)
   Genes: YP_006781501.1

90. Phosphatidate phosphatase (n-C18:1)
   H2O + 1,2-dioctadec-11-enoyl-sn-glycerol 3-phosphate => 1,2-Diacyl-sn-glycerol (dioctadec-11-enoyl, n-C18:1) + Phosphate  (cytosol)
   Genes: YP_006779476.1

91. Diacylglycerol kinase (n-C18:1)
   1,2-Diacyl-sn-glycerol (dioctadec-11-enoyl, n-C18:1) + ATP => ADP + H+ + 1,2-dioctadec-11-enoyl-sn-glycerol 3-phosphate  (cytosol)
   Genes: YP_006781378.1

92. Phosphatidylglycerol synthase (n-C18:1), EC 2.7.8.5
   CDP-1,2-dioctadec-11-enoylglycerol + Glycerol 3-phosphate => CMP + H+ + Phosphatidylglycerophosphate (dioctadec-11-enoyl, n-C18:1)  (cytosol)
   Genes: YP_006778710.1

93. Phosphatidylglycerol phosphate phosphatase (n-C18:1), EC 3.1.3.27
   H2O + Phosphatidylglycerophosphate (dioctadec-11-enoyl, n-C18:1) => Phosphatidylglycerol (dioctadec-11-enoyl, n-C18:1) + Phosphate  (cytosol)
   Genes: YP_006779476.1 or YP_006780554.1

94. Phosphatidylserine syntase (n-C18:1), EC 2.7.8.8
   CDP-1,2-dioctadec-11-enoylglycerol + L-Serine => CMP + H+ + Phosphatidylserine (dioctadec-11-enoyl, n-C18:1)  (cytosol)
   Genes: YP_006778003.1

95. Phosphatidylserine decarboxylase (n-C18:1), EC 4.1.1.65
   H+ + Phosphatidylserine (dioctadec-11-enoyl, n-C18:1) => CO2 + Phosphatidylethanolamine (dioctadec-11-enoyl, n-C18:1)  (cytosol)
   Genes: YP_006781222.1

96. Acylphosphatase (C18:1)
   H2O + Octadecanoyl-phosphate (n-C18:1) => 2 H+ + Octadecenoate (n-C18:1) + Phosphate  (cytosol)
   Genes: YP_006779974.1

97. 2-acyl-glycerophospho-ethanolamine acyltransferase (n-C18:1)
   2-Acyl-sn-glycero-3-phosphoethanolamine (n-C18:1) + ATP + Octadecenoate (n-C18:1) => AMP + Phosphatidylethanolamine (dioctadec-11-enoyl, n-C18:1) + Diphosphate  (cytosol)
   Genes: YP_006777782.1

98. 2-acyl-glycerophospho-glycerol acyltransferase (n-C18:1)
   2-Acyl-sn-glycero-3-phosphoglycerol (n-C18:1) + ATP + Octadecenoate (n-C18:1) => AMP + Phosphatidylglycerol (dioctadec-11-enoyl, n-C18:1) + Diphosphate  (cytosol)
   Genes: YP_006777782.1

99. Aldose reductase (acetol)
   Acetol + H+ + NADH => (R)-Propane-1,2-diol + NAD+  (cytosol)
   Genes: YP_006781468.1

100. Glycerophosphodiester phosphodiesterase (Glycerophosphocholine), EC 3.1.4.46
   Sn-Glycero-3-phosphocholine + H2O => Choline + Glycerol 3-phosphate + H+  (cytosol)
   Genes: YP_006777094.1 or YP_006778361.1

101. Glycerol-3-phosphate acyltransferase (C12:0), EC 2.3.1.15
   Dodecanoyl-ACP (n-C12:0ACP) + Glycerol 3-phosphate => 1-dodecanoyl-sn-glycerol 3-phosphate + Acyl carrier protein  (cytosol)
   Genes: YP_006781379.1 or (YP_006779697.1 and YP_006781379.1)

102. Glycerol-3-phosphate acyltransferase (C14:0), EC 2.3.1.15
   Glycerol 3-phosphate + Myristoyl-ACP (n-C14:0ACP) => 1-tetradecanoyl-sn-glycerol 3-phosphate + Acyl carrier protein  (cytosol)
   Genes: YP_006781379.1 or (YP_006779697.1 and YP_006781379.1)

103. Glycerol-3-phosphate acyltransferase (C14:1), EC 2.3.1.15
   Glycerol 3-phosphate + Cis-tetradec-7-enoyl-[acyl-carrier protein] (n-C14:1) => 1-tetradec-7-enoyl-sn-glycerol 3-phosphate + Acyl carrier protein  (cytosol)
   Genes: YP_006781379.1 or (YP_006779697.1 and YP_006781379.1)

104. Glycerol-3-phosphate acyltransferase (C16:0), EC 2.3.1.15
   Glycerol 3-phosphate + Palmitoyl-ACP (n-C16:0ACP) => 1-hexadecanoyl-sn-glycerol 3-phosphate + Acyl carrier protein  (cytosol)
   Genes: YP_006781379.1 or (YP_006779697.1 and YP_006781379.1)

105. Glycerol-3-phosphate acyltransferase (C16:1), EC 2.3.1.15
   Glycerol 3-phosphate + Cis-hexadec-9-enoyl-[acyl-carrier protein] (n-C16:1) => 1-hexadec-9-enoyl-sn-glycerol 3-phosphate + Acyl carrier protein  (cytosol)
   Genes: YP_006781379.1 or (YP_006779697.1 and YP_006781379.1)

106. Glycerol-3-phosphate acyltransferase (C18:0), EC 2.3.1.15
   Glycerol 3-phosphate + Octadecanoyl-ACP (n-C18:0ACP) => 1-octadecanoyl-sn-glycerol 3-phosphate + Acyl carrier protein  (cytosol)
   Genes: YP_006781379.1 or (YP_006779697.1 and YP_006781379.1)

107. Glycerol-3-phosphate acyltransferase (C18:1), EC 2.3.1.15
   Glycerol 3-phosphate + Cis-octadec-11-enoyl-[acyl-carrier protein] (n-C18:1) => 1-octadec-11-enoyl-sn-glycerol 3-phosphate + Acyl carrier protein  (cytosol)
   Genes: YP_006781379.1 or (YP_006779697.1 and YP_006781379.1)

108. Glycerol-3-phosphate dehydrogenase (NAD), EC 1.1.1.94
   Glycerol 3-phosphate + NAD+ <=> Dihydroxyacetone phosphate + H+ + NADH  (cytosol)
   Genes: YP_006777962.1

109. Glycerophosphodiester phosphodiesterase (Glycerophosphocholine), EC 3.1.4.46
   Sn-Glycero-3-phosphocholine + H2O => Choline + Glycerol 3-phosphate + H+  (periplasm)
   Genes: YP_006778361.1

110. Glycerophosphodiester phosphodiesterase (Glycerophosphoserine), EC 3.1.4.46
   Glycerophosphoserine + H2O => Glycerol 3-phosphate + H+ + L-Serine  (cytosol)
   Genes: YP_006777094.1 or YP_006778361.1

111. Glycerophosphodiester phosphodiesterase (Glycerophosphoserine), EC 3.1.4.46
   Glycerophosphoserine + H2O => Glycerol 3-phosphate + H+ + L-Serine  (periplasm)
   Genes: YP_006778361.1

112. Glycerophosphodiester phosphodiesterase (Glycerophosphoinositol), EC 3.1.4.44
   Sn-Glycero-3-phospho-1-inositol + H2O => Glycerol 3-phosphate + H+ + Myo-Inositol  (cytosol)
   Genes: YP_006777094.1 or YP_006778361.1

113. Glycerophosphodiester phosphodiesterase (Glycerophosphoinositol), EC 3.1.4.44
   Sn-Glycero-3-phospho-1-inositol + H2O => Glycerol 3-phosphate + H+ + Myo-Inositol  (periplasm)
   Genes: YP_006778361.1

114. Lysophospholipase L2 (2-acylglycerophosphotidate, n-C12:0), EC 3.1.1.5
   2-dodecanoyl-sn-glycerol 3-phosphate + H2O => Dodecanoate (n-C12:0) + Glycerol 3-phosphate + 2 H+  (cytosol)
   Genes: YP_006781592.1

115. Lysophospholipase L2 (2-acylglycerophosphotidate, n-C14:0), EC 3.1.1.5
   2-tetradecanoyl-sn-glycerol 3-phosphate + H2O => Glycerol 3-phosphate + 2 H+ + Tetradecanoate (n-C14:0)  (cytosol)
   Genes: YP_006781592.1

116. Lysophospholipase L2 (2-acylglycerophosphotidate, n-C14:1), EC 3.1.1.5
   2-tetradec-7-enoyl-sn-glycerol 3-phosphate + H2O => Glycerol 3-phosphate + 2 H+ + Tetradecenoate (n-C14:1)  (cytosol)
   Genes: YP_006781592.1

Subsystem: Glycerophospholipid metabolism